Lactobacillus oligofermentans DSM 15707 = LMG 22743 (Tjmoutinho/Lactobacillus): Galactose metabolism
Organism: Paucilactobacillus oligofermentans DSM 15707 = LMG 22743
15 reactions and 12 genes.
The model file names no subsystems; reactions are grouped by the subsystem or pathway that their identifiers have in BiGG, VMH, KEGG or MetaCyc, so a group may be only a fragment of its pathway.

1. UDPglucose 4-epimerase, EC 5.1.3.2
   UDP-glucose ⇌ UDP-galactose  (cytosol)
   Genes: 1423778_._4_._peg_._300 or 1423778_._4_._peg_._605

2. UDP-D-galactopyranose furanomutase, EC 5.4.99.9
   UDP-galactose ⇌ UDP-D-galacto-1,4-furanose  (cytosol)
   Genes: 1423778_._4_._peg_._741

3. UTP:alpha-D-galactose-1-phosphate uridylyltransferase, EC 2.7.7.10
   UTP + D-Galactose 1-phosphate ⇌ PPi + UDP-galactose  (cytosol)
   Genes: 1423778_._4_._peg_._1119

4. D-Galactose 6-phosphate ketol-isomerase, EC 5.3.1.26
   6-Phospho-D-galactose ⇌ D-Tagatose 6-phosphate  (cytosol)
   Genes: 1423778_._4_._peg_._1057

5. UTP:D-Tagatose 6-phosphate 1-phosphotransferase, EC 2.7.1.11
   UTP + D-Tagatose 6-phosphate ⇌ UDP + H+ + D-Tagatose 1,6-biphosphate  (cytosol)
   Genes: 1423778_._4_._peg_._662 or 1423778_._4_._peg_._860

6. CTP:D-Tagatose 6-phosphate 1-phosphotransferase, EC 2.7.1.11
   CTP + D-Tagatose 6-phosphate ⇌ H+ + CDP + D-Tagatose 1,6-biphosphate  (cytosol)
   Genes: 1423778_._4_._peg_._662 or 1423778_._4_._peg_._860

7. ATP:D-tagatose-6-phosphate 1-phosphotransferase, EC 2.7.1.11, 2.7.1.144, 2.7.1.56
   ATP + D-Tagatose 6-phosphate ⇌ ADP + H+ + D-Tagatose 1,6-biphosphate  (cytosol)
   Genes: (1423778_._4_._peg_._662 or 1423778_._4_._peg_._860) or 1423778_._4_._peg_._1120

8. ITP:D-Tagatose 6-phosphate 1-phosphotransferase, EC 2.7.1.11
   ITP + D-Tagatose 6-phosphate ⇌ H+ + IDP + D-Tagatose 1,6-biphosphate  (cytosol)
   Genes: 1423778_._4_._peg_._662 or 1423778_._4_._peg_._860

9. a-galactosidase (stachyose), EC 3.2.1.22
   H2O + Stachyose → Galactose + Melitose  (cytosol)
   Genes: 1423778_._4_._peg_._1067 or 1423778_._4_._peg_._1069

10. melibiose galactohydrolase, EC 3.2.1.22
   H2O + Melibiose ⇌ D-Glucose + Galactose  (cytosol)
   Genes: 1423778_._4_._peg_._1067 or 1423778_._4_._peg_._1069

11. ATP:D-galactose 1-phosphotransferase, EC 2.7.1.6
   ATP + Galactose ⇌ ADP + H+ + D-Galactose 1-phosphate  (cytosol)
   Genes: 1423778_._4_._peg_._1120

12. Raffinose galactohydrolase, EC 3.2.1.22
   H2O + Melitose → Sucrose + Galactose  (cytosol)
   Genes: 1423778_._4_._peg_._1067 or 1423778_._4_._peg_._1069

13. sucrose glucohydrolase, EC 3.2.1.10, 3.2.1.20, 3.2.1.48
   H2O + Sucrose → D-Glucose + D-Fructose  (cytosol)
   Genes: 1423778_._4_._peg_._1367

14. 2-dehydro-3-deoxy-D-galactonate-6-phosphate D-glyceraldehyde-3-phosphate-lyase (pyruvate-forming), EC 4.1.2.21, 4.1.2.55
   2-Dehydro-3-deoxy-D-galactonate 6-phosphate ⇌ Pyruvate + Glyceraldehyde3-phosphate  (cytosol)
   Genes: 1423778_._4_._peg_._645

15. rxn03838, EC 3.2.1.22
   H2O + Manninotriose → Galactose + Melibiose  (cytosol)
   Genes: 1423778_._4_._peg_._1067 or 1423778_._4_._peg_._1069

Genes: 1423778_._4_._peg_._662, 1423778_._4_._peg_._860, 1423778_._4_._peg_._1120, 1423778_._4_._peg_._300, 1423778_._4_._peg_._605, 1423778_._4_._peg_._1367, 1423778_._4_._peg_._741, 1423778_._4_._peg_._1057, 1423778_._4_._peg_._1067, 1423778_._4_._peg_._1069, 1423778_._4_._peg_._1119, 1423778_._4_._peg_._645